L-isoleucine biosynthesis V in an organism or community that the file does not name
Subsystem of filtered-Reactions.tbl (DriesClose/Validation-PaRMMoSaHN), a genome-scale metabolic model of an organism or community that the file does not name. It holds 3 reactions and 1 gene.

reaction | equation | compartment | EC | gene rule | PMID
rxn00806_c0: L-Leucine:2-oxoglutarate aminotransferase | 2-Oxoglutarate + L-Leucine ⇌ L-Glutamate + 4MOP | cytosol | 2.6.1.42 | BPNJPA_04765 | -
rxn00903_c0: L-Valine:2-oxoglutarate aminotransferase | 2-Oxoglutarate + L-Valine ⇌ L-Glutamate + 3-Methyl-2-oxobutanoate | cytosol | 2.6.1.42 | BPNJPA_04765 | -
rxn01575_c0: L-Isoleucine:2-oxoglutarate aminotransferase | 2-Oxoglutarate + L-Isoleucine ⇌ L-Glutamate + 3MOP | cytosol | 2.6.1.42 | BPNJPA_04765 | -